1432052.0 (lanl/friendlyNets): ubiquinol-8 biosynthesis (eukaryotic)
Organism: Eisenbergiella tayi
3 reactions.
The model file names no subsystems; reactions are grouped by the subsystem or pathway that their identifiers have in BiGG, VMH, KEGG or MetaCyc, so a group may be only a fragment of its pathway.

1. RXN-9277, EC 1.14.13.-
   NADPH + O2 + H+ + 3-Octaprenyl-4-hydroxybenzoate -> 3,4-dihydroxy-5-all-trans-octaprenylbenzoate + H2O + NADP  (cytosol)

2. 3-octaprenyl-4,5-dihydroxybenzoate methyltransferase, EC 2.1.1.114
   S-Adenosyl-L-methionine + 3,4-dihydroxy-5-all-trans-octaprenylbenzoate -> S-Adenosyl-homocysteine + H+ + 3-(3,7,11,15,19,23-octamethyltetracosa-2,6,10,14,18,22-hexaenyl) -4-hydroxy-5-methoxy-benzoic acid  (cytosol)

3. RXN-9283, EC 4.1.1.-
   3-(3,7,11,15,19,23-octamethyltetracosa-2,6,10,14,18,22-hexaenyl) -4-hydroxy-5-methoxy-benzoic acid + H+ -> CO2 + 2-Octaprenyl-6-methoxyphenol  (cytosol)